C_beijerinckii_13821 (DriesClose/Validation-PaRMMoSaHN): ethylene glycol degradation
Organism: an organism or community that the file does not name
6 reactions and 8 genes.

- NAD + 1,2-Ethanediol <-> H+ + NADH + Glycolaldehyde in the cytosol. 1,2-Ethanediol:NAD+ oxidoreductase (EC 1.1.1.77), encoded by EGBHEG_00960 or EGBHEG_02120 or EGBHEG_12345 or EGBHEG_22150 or EGBHEG_23635.
- H2O + NAD + Glycolaldehyde <-> 2 H+ + NADH + Glycolate in the cytosol. glycolaldehyde:NAD+ oxidoreductase (EC 1.2.1.21), encoded by EGBHEG_04120 or EGBHEG_26430 or EGBHEG_26450.
- NAD + 1,2-Propanediol <-> H+ + NADH + L-Lactaldehyde in the cytosol. Propane-1,2-diol:NAD+ oxidoreductase (EC 1.1.1.77), encoded by EGBHEG_00960 or EGBHEG_02120 or EGBHEG_12345 or EGBHEG_22150 or EGBHEG_23635.
- H2O + NAD + L-Lactaldehyde -> 2 H+ + NADH + L-Lactate in the cytosol. (S)-lactaldehyde:NAD+ oxidoreductase (EC 1.2.1.21), encoded by EGBHEG_04120 or EGBHEG_26430 or EGBHEG_26450.
- NAD + (2S)-propane-1,2-diol <-> H+ + NADH + L-Lactaldehyde in the cytosol. (S)-Propane-1,2-diol:NAD+ oxidoreductase (EC 1.1.1.77), encoded by EGBHEG_00960 or EGBHEG_02120 or EGBHEG_12345 or EGBHEG_22150 or EGBHEG_23635.
- NAD + (R)-1,2-Propanediol <-> H+ + NADH + D-Lactaldehyde in the cytosol. (R)-Propane-1,2-diol:NAD+ oxidoreductase (EC 1.1.1.77), encoded by EGBHEG_00960 or EGBHEG_02120 or EGBHEG_12345 or EGBHEG_22150 or EGBHEG_23635.

Genes: EGBHEG_04120, EGBHEG_26430, EGBHEG_26450, EGBHEG_00960, EGBHEG_02120, EGBHEG_12345, EGBHEG_22150, EGBHEG_23635